One subsystem of AGORA2 Enterococcus faecalis RC73, a genome-scale metabolic model of Enterococcus faecalis RC73, version 2.01: 11 reactions and 13 genes.

1. adenylsuccinate lyase, EC 4.3.2.2
   N6-(1,2-Dicarboxyethyl)-AMP <=> AMP + Fumarate  (cytosol)
   Genes: UOE_RS17260

2. adenylosuccinate lyase, EC 4.3.2.2
   (S)-2-[5-Amino-1-(5-phospho-D-ribosyl)imidazole-4-carboxamido]succinate <=> 5-Amino-1-(5-Phospho-D-ribosyl)imidazole-4-carboxamide + Fumarate  (cytosol)
   Genes: UOE_RS17260

3. Phosphoribosylaminoimidazolecarboxamide Formyltransferase, EC 2.1.2.3
   10-Formyltetrahydrofolate + 5-Amino-1-(5-Phospho-D-ribosyl)imidazole-4-carboxamide <=> 5-Formamido-1-(5-phospho-D-ribosyl)imidazole-4-carboxamide + 5,6,7,8-Tetrahydrofolate  (cytosol)
   Genes: 1158678.3.1720_12.peg

4. IMP Cyclohydrolase, EC 2.1.2.3, 3.5.4.10
   Water + IMP <=> 5-Formamido-1-(5-phospho-D-ribosyl)imidazole-4-carboxamide  (cytosol)
   Genes: 1158678.3.1720_12.peg

5. Glutamine Phosphoribosyldiphosphate Amidotransferase, EC 2.4.2.14
   L-glutamine + Water + 5-Phospho-alpha-D-ribose 1-diphosphate => L-glutamate + Diphosphate + 5-Phospho-beta-D-ribosylamine  (cytosol)
   Genes: 1158678.3.1723.peg

6. phosphoribosylglycinamide synthetase, EC 6.3.4.13
   ATP + Glycine + 5-Phospho-beta-D-ribosylamine => ADP + N1-(5-Phospho-D-ribosyl)glycinamide + proton + hydrogenphosphate  (cytosol)
   Genes: 1158678.3.1719.peg

7. phosphoribosylglycinamide formyltransferase, irreversible, EC 2.1.2.2
   10-Formyltetrahydrofolate + N1-(5-Phospho-D-ribosyl)glycinamide => N2-Formyl-N1-(5-phospho-D-ribosyl)glycinamide + proton + 5,6,7,8-Tetrahydrofolate  (cytosol)
   Genes: 1158678.3.1721_3.peg

8. Phosphoribosylformylglycinamidine Synthase, EC 6.3.5.3
   ATP + N2-Formyl-N1-(5-phospho-D-ribosyl)glycinamide + L-glutamine + Water => ADP + 2-(Formamido)-N1-(5-phospho-D-ribosyl)acetamidine + L-glutamate + proton + hydrogenphosphate  (cytosol)
   Genes: 1158678.3.1724_5.peg or 1158678.3.1725_6.peg or 1158678.3.1726_7.peg

9. phosphoribosylaminoimidazole synthase, EC 6.3.3.1
   ATP + 2-(Formamido)-N1-(5-phospho-D-ribosyl)acetamidine => ADP + 5-amino-1-(5-phospho-D-ribosyl)imidazole + 2 proton + hydrogenphosphate  (cytosol)
   Genes: 1158678.3.1722_8.peg

10. Phosphoribosylaminoimidazole carboxylase, EC 4.1.1.21
   5-amino-1-(5-phospho-D-ribosyl)imidazole + ATP + Bicarbonate => 5-amino-1-(5-phospho-D-ribosyl)imidazole-4-carboxylate + ADP + proton + hydrogenphosphate  (cytosol)
   Genes: 1158678.3.1728_9.peg or 1158678.3.1729_22.peg or 1158678.3.2065_15.peg

11. phosphoribosylaminoimidazolesuccinocarboxamide synthase, EC 6.3.2.6
   5-amino-1-(5-phospho-D-ribosyl)imidazole-4-carboxylate + L-aspartate + ATP => (S)-2-[5-Amino-1-(5-phospho-D-ribosyl)imidazole-4-carboxamido]succinate + ADP + proton + hydrogenphosphate  (cytosol)
   Genes: 1158678.3.1727_10.peg

Genes: UOE_RS17260, 1158678.3.1720_12.peg, 1158678.3.1728_9.peg, 1158678.3.1729_22.peg, 1158678.3.2065_15.peg, 1158678.3.1721_3.peg, 1158678.3.1723.peg, 1158678.3.1719.peg, 1158678.3.1722_8.peg, 1158678.3.1727_10.peg, 1158678.3.1724_5.peg, 1158678.3.1725_6.peg, 1158678.3.1726_7.peg

Subsystem: Purine synthesis